Organism: Saccharomyces cerevisiae S288C
Source: YMDB

## Proteins
Probable 1-acyl-sn-glycerol-3-phosphate acyltransferase (SLC1, YDL052C, P33333); Glycerol-3-phosphate O-acyltransferase 1 (GPT1, YBL011W, P32784); Glycerol-3-phosphate O-acyltransferase 2 (GPT2, YKR067W, P36148); Lysophospholipid acyltransferase (ALE1, YOR175C, Q08548); CDP-diacylglycerol--glycerol-3-phosphate 3-phosphatidyltransferase (PGS1, YCL004W, P25578); Phosphatidate cytidylyltransferase (CDS1, YBR029C, P38221); Cardiolipin synthase (CRD1, YDL142C, Q07560); Lipase 5 (TGL5, YOR081C, Q12043); Lipase 4 (TGL4, YKR089C, P36165); Phosphatidylglycerophosphatase GEP4, mitochondrial (GEP4, YHR100C, P38812); Taz1p (N1NWI7); Cld1p (N1P9W4); Mitochondrial distribution and morphology protein 35 (MDM35, YKL053C-A, O60200); Mitochondrial distribution and morphology protein 10 (MDM10, YAL010C, P18409); Maintenance of mitochondrial morphology protein 1 (MMM1, YLL006W, P41800); Mitochondrial distribution and morphology protein 34 (MDM34, YGL219C, P53083); Phosphatidate cytidylyltransferase, mitochondrial (TAM41, YGR046W, P53230); Protein UPS1, mitochondrial (UPS1, YLR193C, Q05776); Lysophosphatidic acid:oleoyl-CoA acyltransferase 1 (LOA1, YPR139C, Q06508); Mitochondrial distribution and morphology protein 12 (MDM12, YOL009C, Q92328)

## Metabolites
Coenzyme A; Glycerol 3-phosphate; Pyrophosphate; LPA(16:0/0:0); Cytidine triphosphate; Palmityl-CoA; Dihydroxyacetone phosphate; Cytidine monophosphate; NADPH; NADP; hexadec-2-enoyl-CoA; palmitoyl-CoA; hydron; water; phosphate; PA(16:0/16:1(9Z)); CL(14:1(11Z)/14:1(11Z)/14:1(11Z)/20:1(11Z)); 1-MLCL(0:0/16:0/16:0/16:0); 2-MLCL(16:0/16:0/16:0/0:0); CDP-DG(14:1(11Z)/14:1(11Z)); CDP-DG(14:1(11Z)/20:1(11Z)); PA(14:1(11Z)/14:1(11Z)); PGP(16:0/16:0); PG(16:0/16:0); Glycerone phosphate

## Reactions of these enzymes among the pathway's metabolites
1. PA(14:1(11Z)/14:1(11Z)) + Hydrogen Ion + Cytidine triphosphate => Pyrophosphate + CDP-DG(14:1(11Z)/14:1(11Z)); enzyme: Phosphatidate cytidylyltransferase (CDS1), Phosphatidate cytidylyltransferase, mitochondrial (TAM41)
2. CDP-DG(14:1(11Z)/14:1(11Z)) + Glycerol 3-phosphate => PGP(16:0/16:0) + Hydrogen Ion + Cytidine monophosphate; enzyme: CDP-diacylglycerol--glycerol-3-phosphate 3-phosphatidyltransferase (PGS1)
3. PGP(16:0/16:0) + water => phosphate + PG(16:0/16:0); enzyme: Phosphatidylglycerophosphatase GEP4, mitochondrial (GEP4)
4. PG(16:0/16:0) + CDP-DG(14:1(11Z)/20:1(11Z)) => Cytidine monophosphate + Hydrogen Ion + CL(14:1(11Z)/14:1(11Z)/14:1(11Z)/20:1(11Z)); enzyme: Cardiolipin synthase (CRD1)
5. CL(14:1(11Z)/14:1(11Z)/14:1(11Z)/20:1(11Z)) => 1-MLCL(0:0/16:0/16:0/16:0); enzyme: Cld1p (N1P9W4)
6. 2-MLCL(16:0/16:0/16:0/0:0) => CL(14:1(11Z)/14:1(11Z)/14:1(11Z)/20:1(11Z)); enzyme: Taz1p (N1NWI7)

Pathway: Cardiolipin Biosynthesis CL(14:1(11Z)/14:1(11Z)/14:1(11Z)/20:1(11Z)) (PW009327)